One subsystem of Rpom_02 (C-CoMP-STC/rpom-fba), a genome-scale metabolic model of an organism or community that the file does not name: 3 reactions.
The model file names no subsystems; reactions are grouped by the subsystem or pathway that their identifiers have in BiGG, VMH, KEGG or MetaCyc, so a group may be only a fragment of its pathway.

1. ATP:NAD+ 2'-phosphotransferase, EC 2.7.1.23
   ATP + NAD+ → ADP + NADP+ + H+  (cytosol)

2. NADP phosphatase, EC 3.1.3.1, 3.1.3.2
   NADP+ + H2O → NAD+ + phosphate  (cytosol)

3. TRANS-RXN0-277.cp, EC 1.6.1.5
   NADH [cytosol] + NADP+ [cytosol] + H+ [periplasm] → NADPH [cytosol] + NAD+ [cytosol] + H+ [cytosol]

Subsystem: NAD phosphorylation and dephosphorylation